AGORA 1.03 Prevotella salivae DSM 15606: Folate metabolism
Organism: Prevotella salivae DSM 15606
21 reactions and 13 genes.

reaction | equation | compartment | EC | gene rule | PMID
alkaline phosphatase (Dihydroneopterin) | 7,8-dihydroneopterin 3-triphosphate(4-) + 3 H2O → Dihydroneopterin + 2 H+ + 3 phosphate | cytosol | 3.1.3.1 | 888832.3.peg.880 or 888832.3.peg.946 | -
dihydroneopterin aldolase | Dihydroneopterin → 2-Amino-4-hydroxy-6-hydroxymethyl-7,8-dihydropteridine + glycolaldehyde | cytosol | - | 888832.3.peg.124 | -
dihydropteroate synthase | 2-Amino-4-hydroxy-6-hydroxymethyl-7,8-dihydropteridine + 4-Aminobenzoate → Dihydropteroate + H2O | cytosol | - | 888832.3.peg.485 | -
dihydrofolate synthase | ATP + Dihydropteroate + L-glutamate(1-) → ADP + 7,8-Dihydrofolate + H+ + phosphate | cytosol | 6.3.2.12, 6.3.2.17 | 888832.3.peg.2304 | -
dihydrofolate reductase | 7,8-Dihydrofolate + NADP+ ⇌ Folate + NADPH | cytosol | - | 888832.3.peg.104 | -
Dihydrofolate Reductase | 7,8-Dihydrofolate + H+ + NADPH ⇌ NADP+ + 5,6,7,8-Tetrahydrofolate | cytosol | 1.5.1.3 | 888832.3.peg.104 | -
TetrahydrofolateL-glutamate gamma-ligase (ADP-forming) | ATP + L-glutamate(1-) + 5,6,7,8-Tetrahydrofolate → ADP + H+ + phosphate + Tetrahydrofolyl-[Glu](2) | cytosol | 6.3.2.17 | 888832.3.peg.2304 | -
Formate-Tetrahydrofolate Ligase | ATP + Formate + 5,6,7,8-Tetrahydrofolate → 10-Formyltetrahydrofolate + ADP + phosphate | cytosol | - | 888832.3.peg.1612 | -
Folylpolyglutamate Synthetase (10Fthf) | 10-Formyltetrahydrofolate + ATP + 4 L-glutamate(1-) → 10-formyltetrahydrofolate-[Glu](5) + ADP + 3 H2O + H+ + phosphate | cytosol | - | 888832.3.peg.2304 | -
Methenyltetrahydrofolate Cyclohydrolase | H2O + 5,10-Methenyltetrahydrofolate ⇌ 10-Formyltetrahydrofolate + H+ | cytosol | 1.5.1.15, 3.5.4.9 | 888832.3.peg.1612 or 888832.3.peg.1801 | -
2-amino-4-hydroxy-6-hydroxymethyldihydropteridine diphosphokinase | 2-Amino-4-hydroxy-6-hydroxymethyl-7,8-dihydropteridine + ATP → 2-Amino-4-hydroxy-6-hydroxymethyl-7,8-dihydropteridine diphosphate + AMP + H+ | cytosol | - | 888832.3.peg.319 | -
dihydropteroate synthase | 2-Amino-4-hydroxy-6-hydroxymethyl-7,8-dihydropteridine diphosphate + 4-Aminobenzoate → Dihydropteroate + Diphosphate | cytosol | 2.5.1.15 | 888832.3.peg.485 | -
Meso-diaminopimelate D-dehydrogenase | meso-2,6-Diaminoheptanedioate + H2O + NADP+ ⇌ H+ + L-2-Amino-6-oxopimelate + NADPH + Ammonium | cytosol | - | 888832.3.peg.1700 | -
5-Formethyltetrahydrofolate Cyclo-Ligase | 5-formyltetrahydrofolate(2-) + ATP → ADP + 5,10-Methenyltetrahydrofolate + phosphate | cytosol | 6.3.3.2 | 888832.3.peg.2617 | -
Methylenetetrahydrofolate Dehydrogenase (NADP) | 5,10-Methylenetetrahydrofolate + NADP+ ⇌ 5,10-Methenyltetrahydrofolate + NADPH | cytosol | 1.5.1.5 | 888832.3.peg.1801 | -
methylenetetrahydrofolate reductase NADPH2 | 5-Methyltetrahydrofolate + NADP+ ⇌ 2 H+ + 5,10-Methylenetetrahydrofolate + NADPH | cytosol | - | 888832.3.peg.186 | -
5-Methyltetrahydrofolate:NAD+ Oxidoreductase / Ec:1.5.1.20 | 5-Methyltetrahydrofolate + NAD+ ⇌ 2 H+ + 5,10-Methylenetetrahydrofolate + NADH | cytosol | - | 888832.3.peg.186 | -
GTP 7, 8-8, 9-Dihydrolase | GTP + H2O → Formamidopyrimidine nucleoside triphosphate | cytosol | 3.5.4.16 | 888832.3.peg.336 | -
Formamidopyrimidine Nucleoside Triphosphate 7, 8-8, 9-Dihydrolase | Formamidopyrimidine nucleoside triphosphate + H2O → 2,5-Diaminopyrimidine nucleoside triphosphate + Formate + H+ | cytosol | 3.5.4.16 | 888832.3.peg.336 | -
GTP 7, 8-8, 9-Dihydrolase | 2,5-Diaminopyrimidine nucleoside triphosphate → 2,5-Diamino-6-(5-triphosphoryl-3,4-trihydroxy-2-oxopentyl)- amino-4-oxopyrimidine | cytosol | 3.5.4.16 | 888832.3.peg.336 | -
2-Amino-4-Hydroxy-6- (Erythro-1, 2, 3-Trihydroxypropyl) Dihydropteridine Triphosphate 7, 8-8, 9-Dihydrolase | 7,8-dihydroneopterin 3-triphosphate(4-) + H2O → 2,5-Diamino-6-(5-triphosphoryl-3,4-trihydroxy-2-oxopentyl)- amino-4-oxopyrimidine | cytosol | 3.5.4.16 | 888832.3.peg.336 | -